Path2Models BMID000000141427: Fatty acid elongation
Organism: Chlorobium tepidum (strain ATCC 49652 / DSM 12025 / TLS)
1 reaction and 2 genes.
The model assigns no subsystems; reactions are grouped by the KEGG pathway of their KEGG reaction, so a group may be only a fragment of its pathway. Arrows are two-way because the pipeline did not curate directions.

1. Palmitoyl-CoA hydrolase (MNXR1988_i), EC 3.1.2.2, 3.1.2.22
   H2O + palmitoyl-CoA <=> H(+) + palmitate + CoA  (intracellular)
   Genes: CT0046 or CT1156